One subsystem of 53345.74 (emmamglass/PATHGENN), a genome-scale metabolic model of Enterococcus durans: 3 reactions and 4 genes.
The model file names no subsystems; reactions are grouped by the subsystem or pathway that their identifiers have in BiGG, VMH, KEGG or MetaCyc, so a group may be only a fragment of its pathway.
Gene identifiers with a prefix, such as eft:M395_05050, appear to be sequence matches in KEGG and can belong to other species.

1. (S)-2-Hydroxy-2-Methyl-3-Oxobutanoate Carboxy-Lyase, EC 4.1.1.5
   (2S)-2-hydroxy-2-methyl-3-oxobutanoate + H+ → (-)-acetoin + CO2  (cytosol)
   Genes: eft:M395_05050

2. butanal dehydrogenase, EC 1.2.1.10, 1.2.1.57, 1.2.1.87
   Butanal + NAD + CoA ⇌ Butyryl-CoA + NADH + H+  (cytosol)
   Genes: npu:Npun_F2137 or edu:LIU_00250

3. Butanoyl-Coa:Phosphate Butanoyltransferase, EC 2.3.1.19
   Phosphate + Butyryl-CoA ⇌ Butanoylphosphate + CoA  (cytosol)
   Genes: ddf:DEFDS_1240

Genes: eft:M395_05050, npu:Npun_F2137, edu:LIU_00250, ddf:DEFDS_1240

Subsystem: Butanoate metabolism